One subsystem of Path2Models BMID000000142105, a genome-scale metabolic model of Acidovorax sp. KKS102: 3 reactions and 9 genes.
The model assigns no subsystems; reactions are grouped by the KEGG pathway of their KEGG reaction, so a group may be only a fragment of its pathway. Arrows are two-way because the pipeline did not curate directions.

1. Aldehyde:NAD+ oxidoreductase, EC 1.2.1.3
   H2O + perillyl aldehyde + NAD(+) ⇌ 2 H(+) + NADH(2-) + perillate  (intracellular)
   Genes: C380_07075 or C380_09465 or C380_10495 or C380_19545
   KEGG R06366

2. trans-2-Methyl-5-isopropylhexa-2,5-dienoyl-CoA hydro-lyase, EC 4.2.1.17
   3-Hydroxy-2,6-dimethyl-5-methylene-heptanoyl-CoA ⇌ trans-2-Methyl-5-isopropylhexa-2,5-dienoyl-CoA + H2O  (intracellular)
   Genes: C380_03360 or C380_03410 or C380_12830 or C380_14485 or C380_19765
   KEGG R06412

3. cis-2-Methyl-5-isopropylhexa-2,5-dienoyl-CoA hydro-lyase, EC 4.2.1.17
   3-Hydroxy-2,6-dimethyl-5-methylene-heptanoyl-CoA ⇌ cis-2-Methyl-5-isopropylhexa-2,5-dienoyl-CoA + H2O  (intracellular)
   Genes: C380_03360 or C380_03410 or C380_12830 or C380_14485 or C380_19765
   KEGG R06411

Subsystem: Limonene and pinene degradation